Vitamin B12 metabolism in Escherichia albertii KF1
Subsystem of AGORA 1.03 Escherichia albertii KF1, a genome-scale metabolic model of Escherichia albertii KF1. It holds 16 reactions and 12 genes.

1. Cobinamide adenyltransferase, EC 2.5.1.17
   ATP + Cobinamide + H+ ⇌ Adenosyl cobinamide + triphosphate(5-)  (cytosol)
   Genes: g.214925.CDS.821

2. Adenosyl cobinamide kinase, EC 2.7.1.156
   Adenosyl cobinamide + ATP → Adenosyl cobinamide phosphate + ADP + H+  (cytosol)
   Genes: (g.214925.CDS.4614 or g.214925.CDS.4131) or g.214925.CDS.1512

3. Adenosyl cobinamide phosphate guanyltransferase, EC 2.7.7.62
   Adenosyl cobinamide phosphate + GTP + H+ → Adenosine-GDP-cobinamide + Diphosphate  (cytosol)
   Genes: g.214925.CDS.4614 or g.214925.CDS.4131

4. Adenosylcobalamin 5-phosphate synthase, EC 2.7.8.26
   Adenosine-GDP-cobinamide + N1-(alpha-D-ribosyl)-5,6-dimethylbenzimidazole → Adenosylcobalamin + GMP + H+  (cytosol)
   Genes: g.214925.CDS.4281

5. Adenosyl cobinamide kinase (GTP)
   Adenosyl cobinamide + GTP → Adenosyl cobinamide phosphate + GDP + H+  (cytosol)
   Genes: (g.214925.CDS.4614 or g.214925.CDS.4131) or g.214925.CDS.1512

6. NADH cobIIalamin oxidoreductase
   2 Cob(I)alamin + H+ + NAD+ ⇌ 2 Cob(II)alamin + NADH  (cytosol)
   Genes: g.214925.CDS.4574 or g.214925.CDS.4100

7. precorrin-8X methylmutase, EC 5.4.99.60
   cobalt-precorrin 8 ⇌ Cobyrinate  (cytosol)
   Genes: g.214925.CDS.460

8. Oxygen Independent coproporphyrinogen-III oxidase, EC 1.3.98.3, 1.3.99.22
   2 S-Adenosyl-L-methionine + Coproporphyrinogen III → 2 CO2 + 2 5-Deoxyadenosine + 2 L-methionine + Protoporphyrinogen IX  (cytosol)
   Genes: g.214925.CDS.2551

9. protoporphyrinogen oxidase (anaerobic), EC 1.3.3.4
   3 Fumarate + Protoporphyrinogen IX → Protoporphyrin + 3 Succinate  (cytosol)
   Genes: g.214925.CDS.2026

10. cob(I)yrinic acid a,c-diamide adenosyltransferase, EC 2.5.1.17
   ATP + Cob(I)yrinate a,c diamide + H+ → Adenosyl cobyrinate diamide + triphosphate(5-)  (cytosol)
   Genes: g.214925.CDS.821

11. precorrin-8X methylmutase, EC 5.4.99.61
   H+ + Precorrin 8 → Hydrogenobyrinate  (cytosol)
   Genes: g.214925.CDS.460

12. alpha-ribazole 5-phosphate phosphatase, EC 3.1.3.73
   N1-(5-Phospho-alpha-D-ribosyl)-5,6-dimethylbenzimidazole + H2O → phosphate + N1-(alpha-D-ribosyl)-5,6-dimethylbenzimidazole  (cytosol)
   Genes: g.214925.CDS.627

13. S adenosyl L methionine uroporphyrinogen III C methyltransferase
   S-Adenosyl-L-methionine + Uroporphyrinogen III ⇌ S-Adenosyl-L-homocysteine + H+ + Precorrin 1  (cytosol)
   Genes: g.214925.CDS.2654

14. S adenosyl L methionine precorrin 1 C methyltransferase
   S-Adenosyl-L-methionine + Precorrin 1 ⇌ S-Adenosyl-L-homocysteine + dihydrosirohydrochlorin  (cytosol)
   Genes: g.214925.CDS.2654

15. sirohydrochlorin dehydrogenase (NAD), EC 1.3.1.76
   dihydrosirohydrochlorin + NAD+ → H+ + NADH + sirohydrochlorin  (cytosol)
   Genes: unknown gene

16. sirohydrochlorin ferrochelatase, EC 4.99.1.4
   Fe2+ + sirohydrochlorin → 3 H+ + Siroheme  (cytosol)
   Genes: g.214925.CDS.2654

Genes: g.214925.CDS.4614, g.214925.CDS.4131, g.214925.CDS.1512, g.214925.CDS.4281, g.214925.CDS.821, g.214925.CDS.4574, g.214925.CDS.4100, g.214925.CDS.460, g.214925.CDS.2551, g.214925.CDS.2654, g.214925.CDS.2026, g.214925.CDS.627